KBase model GCF_000015745.1: Terpenoid backbone biosynthesis
Organism: Geobacillus thermodenitrificans NG80-2
13 reactions and 10 genes.
The model file names no subsystems; reactions are grouped by the subsystem or pathway that their identifiers have in BiGG, VMH, KEGG or MetaCyc, so a group may be only a fragment of its pathway.

- NADPH + H+ + 1-Hydroxy-2-methyl-2-butenyl 4-diphosphate => H2O + NADP + DMAPP in the cytosol. dimethyallyl diphosphate:NADP+ oxidoreductase (EC 1.17.1.2), encoded by GTNG_RS12470.
- Isopentenyldiphosphate <=> DMAPP in the cytosol. Isopentenyl-diphosphate delta3-delta2-isomerase (EC 5.3.3.2), encoded by GTNG_RS02495.
- Isopentenyldiphosphate + DMAPP => PPi + H+ + Geranyldiphosphate in the cytosol. Dimethylallyl-diphosphate:isopentenyl-diphosphate (EC 2.5.1.1), encoded by GTNG_RS12020.
- Isopentenyldiphosphate + Geranyldiphosphate => PPi + H+ + Farnesyldiphosphate in the cytosol. Geranyl-diphosphate:isopentenyl-diphosphate geranyltrans-transferase (EC 2.5.1.10), encoded by GTNG_RS12020.
- Isopentenyldiphosphate + Farnesyldiphosphate => PPi + H+ + Geranylgeranyl diphosphate in the cytosol. trans,trans-Farnesyl-diphosphate:isopentenyl-diphosphate farnesyltranstransferase (EC 2.5.1.29), encoded by GTNG_RS11145 or GTNG_RS11155.
- 8 Isopentenyldiphosphate + Farnesyldiphosphate <=> 8 PPi + 8 H+ + Bactoprenyl diphosphate in the cytosol. Undecaprenyl diphosphate synthase (EC 2.5.1.31), encoded by GTNG_RS05950.
- NADP + 2-C-methyl-D-erythritol4-phosphate <=> NADPH + H+ + 1-deoxy-D-xylulose5-phosphate in the cytosol. 1-Deoxy-D-xylulose-5-phosphate isomeroreductase (EC 1.1.1.267), encoded by GTNG_RS05960.
- NADH + H+ + 1-Hydroxy-2-methyl-2-butenyl 4-diphosphate => H2O + NAD + DMAPP in the cytosol. 1-hydroxy-2-methyl-2-(E)-butenyl 4-diphosphate reductase (dmpp) (EC 1.17.1.2), encoded by GTNG_RS12470.
- NADH + H+ + 1-Hydroxy-2-methyl-2-butenyl 4-diphosphate => H2O + NAD + Isopentenyldiphosphate in the cytosol. isopentenyl-diphosphate:NAD+ oxidoreductase (EC 1.17.1.2), encoded by GTNG_RS12470.
- CTP + 2-C-methyl-D-erythritol4-phosphate <=> PPi + 4--cytidine5-diphospho-2-C-methyl-D-erythritol in the cytosol. CTP: 2-C-Methyl-D-erythritol 4-phosphate cytidylyltransferase (EC 2.7.7.60), encoded by GTNG_RS00535.
- ATP + 4--cytidine5-diphospho-2-C-methyl-D-erythritol <=> ADP + H+ + 2-phospho-4--cytidine5-diphospho-2-C-methyl-D-erythritol in the cytosol. ATP:4-(Cytidine 5'-diphospho)-2-C-methyl-D-erythritol 2-phosphotransferase (EC 2.7.1.148), encoded by GTNG_RS00255.
- 2-phospho-4--cytidine5-diphospho-2-C-methyl-D-erythritol <=> CMP + 2-C-methyl-D-erythritol2-4-cyclodiphosphate in the cytosol. 2-Phospho-4-(cytidine 5'-diphospho)-2-C-methyl-D-erythritol CMP-lyase (cyclizing) (EC 4.6.1.12), encoded by GTNG_RS00540.
- NADPH + H+ + 1-Hydroxy-2-methyl-2-butenyl 4-diphosphate => H2O + NADP + Isopentenyldiphosphate in the cytosol. isopentenyl-diphosphate:NAD(P)+ oxidoreductase (EC 1.17.1.2), encoded by GTNG_RS12470.